AGORA2 Shigella flexneri 1485 80: Cell wall biosynthesis
Organism: Shigella flexneri 1485 80
36 reactions and 25 genes.

1. Ethanolamine ammonia-lyase (ETHAAL), EC 4.3.1.7
   Ethanolamine -> Acetaldehyde + Ammonium  (cytosol)
   Genes: SF148580_RS14865 or SF148580_RS14850
   Rhea 15316; KEGG R00749; MetaNetX MNXR97968

2. glucosamine-1-phosphate N-acetyltransferase (G1PACT), EC 2.3.1.157
   Acetyl-CoA + D-Glucosamine 1-phosphate -> N-Acetyl-D-glucosamine 1-phosphate + CoA + H+  (cytosol)
   Genes: 766155.3.4330_5_4.peg
   MetaNetX MNXR2417

3. glutamine synthetase (uaaAgld) (GLNSP1), EC 6.3.1.2
   ATP + Ammonium + Undecaprenyl-diphospho-N-acetylmuramoyl-(N-acetylglucosamine)-L-alanyl-D-glutamyl-L-lysyl-D-alanyl-D-alanine -> ADP + H+ + phosphate + Undecaprenyl-diphospho-N-acetylmuramoyl-(N-acetylglucosamine)-L-alanyl-D-glutaminyl-L-lysyl-D-alanyl-D-alanine  (cytosol)
   Genes: SF148580_RS21230
   MetaNetX MNXR83019

4. Hexadecanoyl(palmitoyl)-glycerol-3-phosphate O-acyltransferase (HDG3PACT)
   Glycerol 3-phosphate + fa6coa,Iso-C16:0 CoA Isohexadecanoyl-CoA <-> 1-hexadecanoyl-sn-glycerol 3-phosphate + CoA  (cytosol)
   Genes: SF148580_RS19900 or (SF148580_RS06335 and SF148580_RS18265)
   MetaNetX MNXR80496

5. phosphoglucosamine mutase (PGAMT), EC 5.4.2.10
   D-Glucosamine 1-phosphate <-> D-Glucosamine 6-phosphate  (cytosol)
   Genes: 766155.3.3753_3.peg
   MetaNetX MNXR4183

6. Stearoyl-glycerol-3-phosphate O-acyltransferase (SGAT)
   Glycerol 3-phosphate + Stearoyl-CoA (n-C18:0CoA) -> 1-octadecanoyl-sn-glycerol 3-phosphate + CoA  (cytosol)
   Genes: SF148580_RS19900 or (SF148580_RS18265 and SF148580_RS06335)
   MetaNetX MNXR92341

7. Tetradecanoyl-CoA(myristoyl)-glycerol-3-phosphate O-acyltransferase (TDG3PACT)
   Glycerol 3-phosphate + Tetradecanoyl-CoA (n-C14:0CoA) <-> 1-tetradecanoyl-sn-glycerol 3-phosphate + CoA  (cytosol)
   Genes: SF148580_RS19900 or (SF148580_RS06335 and SF148580_RS18265)
   MetaNetX MNXR28660

8. dTDP-4-amino-4,6-dideoxy-D-glucose transaminase (TDPAGTA), EC 2.6.1.59
   dTDP-4-dehydro-6-deoxy-alpha-D-glucose(2-) + L-glutamate -> 2-Oxoglutarate + dTDP-4-amino-4,6-dideoxy-D-galactose  (cytosol)
   Genes: SF148580_RS21675
   MetaNetX MNXR76035

9. dTDP-4-amino-4,6-dideoxy-D-glucose acetyltransferase (TDPADGAT), EC 2.3.1.210
   Acetyl-CoA + dTDP-4-amino-4,6-dideoxy-D-galactose -> CoA + dTDP-4-acetamido-4,6-dideoxy-D-galactose + H+  (cytosol)
   Genes: SF148580_RS21680
   MetaNetX MNXR94268

10. DTDP-4-Dehydrorhamnose 3, 5-Epimerase (TDPDRE), EC 5.1.3.13
   dTDP-4-dehydro-6-deoxy-alpha-D-glucose(2-) -> dTDP-4-dehydro-6-deoxy-L-mannose(2-)  (cytosol)
   Genes: SF148580_RS12265
   MetaNetX MNXR74752

11. myristoyl-lipoteichoic acid synthesis (n=24), linked, N-acetylglucosamine substituted (TECA5S140), EC 2.7.8.-
   Myristoyllipoteichoic acid (n=24), linked, unsubstituted + 24 UDP-N-acetyl-alpha-D-glucosamine(2-) <-> 24 H+ + Myristoyllipoteichoic acid (n=24), linked, N-acetyl-D-glucosamine + 24 UDP  (cytosol)
   Genes: SF148580_RS21710
   MetaNetX MNXR67455

12. palmitoyl-lipoteichoic acid synthesis (n=24), linked, N-acetylglucosamine substituted (TECA5S160), EC 2.7.8.-
   Palmitoyllipoteichoic acid (n=24), linked, unsubstituted + 24 UDP-N-acetyl-alpha-D-glucosamine(2-) <-> 24 H+ + Palmitoyllipoteichoic acid (n=24), linked, N-acetyl-D-glucosamine + 24 UDP  (cytosol)
   Genes: SF148580_RS21710
   MetaNetX MNXR67454

13. stearoyl-lipoteichoic acid synthesis (n=24), linked, N-acetylglucosamine substituted (TECA5S180), EC 2.7.8.-
   Stearoyllipoteichoic acid (n=24), linked, unsubstituted + 24 UDP-N-acetyl-alpha-D-glucosamine(2-) <-> 24 H+ + Stearoyllipoteichoic acid (n=24), linked, N-acetyl-D-glucosamine + 24 UDP  (cytosol)
   Genes: SF148580_RS21710
   MetaNetX MNXR67456

14. anteisopentadecanoyl-lipoteichoic acid synthesis (n=24), linked, N-acetylglucosamine substituted (TECA5SAI15), EC 2.7.8.-
   Anteisopentadecanoyllipoteichoic acid (n=24), linked, unsubstituted + 24 UDP-N-acetyl-alpha-D-glucosamine(2-) <-> Anteisopentadecanoyllipoteichoic acid (n=24), linked, N-acetyl-D-glucosamine + 24 H+ + 24 UDP  (cytosol)
   Genes: SF148580_RS21710
   MetaNetX MNXR67461

15. anteisoheptadecanoyl-lipoteichoic acid synthesis (n=24), linked, N-acetylglucosamine substituted (TECA5SAI17), EC 2.7.8.-
   Anteisoheptadecanoyllipoteichoic acid (n=24), linked, unsubstituted + 24 UDP-N-acetyl-alpha-D-glucosamine(2-) <-> Anteisoheptadecanoyllipoteichoic acid (n=24), linked, N-acetyl-D-glucosamine + 24 H+ + 24 UDP  (cytosol)
   Genes: SF148580_RS21710
   MetaNetX MNXR67458

16. isotetradecanoyl-lipoteichoic acid synthesis (n=24), linked, N-acetylglucosamine substituted (TECA5SI14), EC 2.7.8.-
   Isotetradecanoyllipoteichoic acid (n=24), linked, unsubstituted + 24 UDP-N-acetyl-alpha-D-glucosamine(2-) <-> 24 H+ + Isotetradecanoyllipoteichoic acid (n=24), linked, N-acetyl-D-glucosamine + 24 UDP  (cytosol)
   Genes: SF148580_RS21710
   MetaNetX MNXR67459

17. isopentadecanoyl-lipoteichoic acid synthesis (n=24), linked, N-acetylglucosamine substituted (TECA5SI15), EC 2.7.8.-
   Isopentadecanoyllipoteichoic acid (n=24), linked, unsubstituted + 24 UDP-N-acetyl-alpha-D-glucosamine(2-) <-> 24 H+ + Isopentadecanoyllipoteichoic acid (n=24), linked, N-acetyl-D-glucosamine + 24 UDP  (cytosol)
   Genes: SF148580_RS21710
   MetaNetX MNXR67460

18. isohexadecanoyl-lipoteichoic acid synthesis (n=24), linked, N-acetylglucosamine substituted (TECA5SI16), EC 2.7.8.-
   Isohexadecanoyllipoteichoic acid (n=24), linked, unsubstituted + 24 UDP-N-acetyl-alpha-D-glucosamine(2-) <-> 24 H+ + Isohexadecanoyllipoteichoic acid (n=24), linked, N-acetyl-D-glucosamine + 24 UDP  (cytosol)
   Genes: SF148580_RS21710
   MetaNetX MNXR67462

19. isoheptadecanoyl-lipoteichoic acid synthesis (n=24), linked, N-acetylglucosamine substituted (TECA5SI17), EC 2.7.8.-
   Isoheptadecanoyllipoteichoic acid (n=24), linked, unsubstituted + 24 UDP-N-acetyl-alpha-D-glucosamine(2-) <-> 24 H+ + Isoheptadecanoyllipoteichoic acid (n=24), linked, N-acetyl-D-glucosamine + 24 UDP  (cytosol)
   Genes: SF148580_RS21710
   MetaNetX MNXR67457

20. teichuronic acid n=45 unlinked GalNAc-GlcA repeated (TEICH45)
   45 UDP-N-acetyl-D-galactosamine(2-) + 45 UDP-D-glucuronate <-> 45 H+ + teichuronic acid (GlcA + GalNac, 45 repeating unit) + 45 UDP + 45 UMP  (cytosol)
   Genes: SF148580_RS12260 and unknown genes and SF148580_RS12245 and unknown genes
   MetaNetX MNXR67395

21. UDP-N-acetylenolpyruvoylglucosamine reductase (UAPGR), EC 1.1.1.158
   H+ + NADPH + UDP-N-acetyl-3-O-(1-carboxyvinyl)-D-glucosamine -> NADP+ + UDP-N-acetylmuramate  (cytosol)
   Genes: SF148580_RS20625
   MetaNetX MNXR55988

22. UDP-N-acetylmuramoyl-L-alanine synthetase (UAMAS), EC 6.3.2.8
   L-alanine + ATP + UDP-N-acetylmuramate -> ADP + H+ + phosphate + UDP-N-acetylmuramoyl-L-alanine  (cytosol)
   Genes: SF148580_RS01355
   MetaNetX MNXR55986

23. UDP-N-acetylmuramoyl-L-alanyl-D-glutamate synthetase (UAMAGS), EC 6.3.2.9
   ATP + D-Glutamate + UDP-N-acetylmuramoyl-L-alanine -> ADP + H+ + phosphate + UDP-N-acetylmuramoyl-L-alanyl-D-glutamate  (cytosol)
   Genes: SF148580_RS01340
   MetaNetX MNXR5205

24. UDP-N-acetylmuramoyl-L-alanyl-D-glutamyl-meso-2,6-diaminopimelate synthetase (UAAGDS), EC 6.3.2.13
   meso-2,6-Diaminoheptanedioate + ATP + UDP-N-acetylmuramoyl-L-alanyl-D-glutamate -> ADP + H+ + phosphate + UDP-N-acetylmuramoyl-L-alanyl-D-gamma-glutamyl-meso-2,6-diaminopimelate  (cytosol)
   Genes: SF148580_RS01325
   MetaNetX MNXR5186

25. UDP-N-acetylmuramoyl-L-alanyl-D-glutamyl-meso-2,6-diaminopimeloyl-D-alanyl-D-alanine synthetase (UGMDDS), EC 6.3.2.15
   D-Alanyl-D-alanine + ATP + UDP-N-acetylmuramoyl-L-alanyl-D-gamma-glutamyl-meso-2,6-diaminopimelate -> ADP + H+ + phosphate + UDP-N-acetylmuramoyl-L-alanyl-D-glutamyl-meso-2,6-diaminopimeloyl-D-alanyl-D-alanine  (cytosol)
   MetaNetX MNXR5251

26. phospho-N-acetylmuramoyl-pentapeptide-transferase (meso-2,6-diaminopimelate) (PAPPT3), EC 2.7.8.13
   Undecaprenyl phosphate + UDP-N-acetylmuramoyl-L-alanyl-D-glutamyl-meso-2,6-diaminopimeloyl-D-alanyl-D-alanine -> Undecaprenyl-diphospho-N-acetylmuramoyl-L-alanyl-D-glutamyl-meso-2,6-diaminopimeloyl-D-alanyl-D-alanine + UMP  (cytosol)
   Genes: SF148580_RS01335
   MetaNetX MNXR4101

27. UDP-N-acetylglucosamine-N-acetylmuramyl-(pentapeptide)pyrophosphoryl-undecaprenol N-acetylglucosamine transferase (UAGPT3), EC 2.4.1.227
   UDP-N-acetyl-alpha-D-glucosamine(2-) + Undecaprenyl-diphospho-N-acetylmuramoyl-L-alanyl-D-glutamyl-meso-2,6-diaminopimeloyl-D-alanyl-D-alanine -> H+ + Undecaprenyl-diphospho-N-acetylmuramoyl-(N-acetylglucosamine)-L-ala-D-glu-meso-2,6-diaminopimeloyl-D-ala-D-ala + UDP  (cytosol)
   Genes: SF148580_RS01350
   MetaNetX MNXR55985

28. glutamine synthetase (uaagmda) (GLNSP3), EC 6.3.1.2
   ATP + Ammonium + Undecaprenyl-diphospho-N-acetylmuramoyl-(N-acetylglucosamine)-L-ala-D-glu-meso-2,6-diaminopimeloyl-D-ala-D-ala -> ADP + H+ + phosphate + Undecaprenyl-diphospho-N-acetylmuramoyl-(N-acetylglucosamine)-L-alanyl-D-glutaminyl-meso-2,6-diaminopimeloyl-D-alanyl-D-alanine  (cytosol)
   Genes: SF148580_RS21230
   MetaNetX MNXR83021

29. Peptidoglycan subunit synthesis (PEPGLY)
   Peptidoglycan polymer (n-1 subunits) + H+ + Undecaprenyl-diphospho-N-acetylmuramoyl-(N-acetylglucosamine)-L-ala-D-glu-meso-2,6-diaminopimeloyl-D-ala-D-ala -> Peptidoglycan polymer (n subunits) + CO2 + Undecaprenyl diphosphate  (cytosol)
   Genes: SF148580_RS24060 or SF148580_RS01625
   MetaNetX MNXR67415

30. undecaprenyl-diphosphatase (UDCPDP), EC 3.6.1.27
   H2O + Undecaprenyl diphosphate -> H+ + phosphate + Undecaprenyl phosphate  (cytosol)
   Genes: SF148580_RS18275
   MetaNetX MNXR55989

31. UDP-N-acetylglucosamine:undecaprenylphosphate N-acetylglucosamine -1-phosphate transferase (ACGAMT), EC 2.7.8.33
   UDP-N-acetyl-alpha-D-glucosamine(2-) + Undecaprenyl phosphate -> UMP + Undecaprenyl diphospho N-acetyl-glucosamine  (cytosol)
   Genes: SF148580_RS21710
   MetaNetX MNXR81467

32. phospho-N-acetylmuramoyl-pentapeptide-transferase (gamma-glutamate) (PAPPT2), EC 2.7.8.13
   UDP-N-acetylmuramoyl-L-alanyl-gamma-D-glutamyl-L-lysyl-D-alanyl-D-alanine + Undecaprenyl phosphate -> Undecaprenyl-diphospho-N-acetylmuramoyl-L-alanyl-gamma-D-glutamyl-L-lysyl-D-alanyl-D-alanine + UMP  (cytosol)
   Genes: SF148580_RS01335
   MetaNetX MNXR55822

33. UDP-N-acetylglucosamine-N-acetylmuramyl-(pentapeptide)pyrophosphoryl-undecaprenol N-acetylglucosamine transferase (UAGPT2), EC 2.4.1.227
   Undecaprenyl-diphospho-N-acetylmuramoyl-L-alanyl-gamma-D-glutamyl-L-lysyl-D-alanyl-D-alanine + UDP-N-acetyl-alpha-D-glucosamine(2-) -> H+ + Undecaprenyl-diphospho-N-acetylmuramoyl-(N-acetylglucosamine)-L-alanyl-gamma-D-glutamyl-L-lysyl-D-alanyl-D-alanine + UDP  (cytosol)
   Genes: SF148580_RS01350
   MetaNetX MNXR55984

34. glutamine synthetase (uaaGgla) (GLNSP2), EC 6.3.1.2
   ATP + Ammonium + Undecaprenyl-diphospho-N-acetylmuramoyl-(N-acetylglucosamine)-L-alanyl-gamma-D-glutamyl-L-lysyl-D-alanyl-D-alanine -> ADP + H+ + phosphate + Undecaprenyl-diphospho-N-acetylmuramoyl-(N-acetylglucosamine)-L-alanyl-D-isoglutaminyl-L-lysyl-D-alanyl-D-alanine  (cytosol)
   Genes: SF148580_RS21230
   MetaNetX MNXR83020

35. Undecaprenyl diphosphate synthase (UDCPDPS), EC 2.5.1.31
   Farnesyl diphosphate + 8 Isopentenyl diphosphate -> 8 Diphosphate + Undecaprenyl diphosphate  (cytosol)
   Genes: SF148580_RS01745
   MetaNetX MNXR55990

36. URFGTT, EC 2.1.1.-
   2-Octaprenyl-6-methoxy-1,4-benzoquinone + S-Adenosyl-L-methionine -> 2-Octaprenyl-3-methyl-6-methoxy-1,4-benzoquinone + S-Adenosyl-L-homocysteine + H+  (cytosol)
   Genes: 766155.3.4228_13.peg
   MetaNetX MNXR56039

Genes: SF148580_RS21710, SF148580_RS14865, SF148580_RS14850, 766155.3.4330_5_4.peg, SF148580_RS21230, SF148580_RS19900, SF148580_RS06335, SF148580_RS18265, SF148580_RS01335, SF148580_RS24060, SF148580_RS01625, 766155.3.3753_3.peg, SF148580_RS21680, SF148580_RS21675, SF148580_RS12265, SF148580_RS12260, SF148580_RS12245, SF148580_RS01325, SF148580_RS01350, SF148580_RS01340, SF148580_RS01355, SF148580_RS20625, SF148580_RS18275, SF148580_RS01745, 766155.3.4228_13.peg